Glyoxylate and dicarboxylate metabolism - Wolbachia endosymbiont of Carposina sasakii
KEGG pathway wec00630
Organism: Wolbachia endosymbiont of Carposina sasakii (Prokaryotes > Bacteria > Alphaproteobacteria > Wolbachia)
Projected from a reference pathway through KEGG orthologs, so not all of it need apply to this organism.
Class: Metabolism > Carbohydrate metabolism

Glyoxylate cycle (module M00012, partly present)
1. Acetyl-CoA + Oxaloacetate <=> Citrate. Citrate + CoA <=> Acetyl-CoA + H2O + Oxaloacetate (R00351, EC 2.3.3.1). Catalysed by citrate synthase: wCauA_00445.
2. Citrate <=> cis-Aconitate. Citrate <=> cis-Aconitate + H2O (R01325, EC 4.2.1.3). Catalysed by aconitate hydratase: acnA (wCauA_02565).
3. cis-Aconitate <=> Isocitrate. Isocitrate <=> cis-Aconitate + H2O (R01900, EC 4.2.1.3). Catalysed by aconitate hydratase: acnA.
4. Isocitrate => Glyoxylate. Reaction R00479. No gene is listed for this step.
5. Acetyl-CoA + Glyoxylate => (S)-Malate. Reaction R00472 or R00473 then R10612. No gene is listed for this step.
6. (S)-Malate <=> Oxaloacetate. (S)-Malate + NAD+ <=> Oxaloacetate + NADH + H+ (R00342, EC 1.1.1.37). Catalysed by malate dehydrogenase: mdh (wCauA_00570).

Further reactions
* Propanoyl-CoA => (S)-Methylmalonyl-CoA. ATP + Propanoyl-CoA + HCO3- <=> ADP + Orthophosphate + (S)-Methylmalonyl-CoA (R01859, EC 6.4.1.3). Catalysed by propionyl-CoA carboxylase alpha subunit: wCauA_05775; propionyl-CoA carboxylase beta subunit: wCauA_00430.
* Glycine => L-Serine. 5,10-Methylenetetrahydrofolate + Glycine + H2O <=> Tetrahydrofolate + L-Serine (R00945, EC 2.1.2.1). Catalysed by glycine hydroxymethyltransferase: wCauA_07145.
* Glycine => Ammonia. Glycine + Tetrahydrofolate + NAD+ <=> 5,10-Methylenetetrahydrofolate + Ammonia + CO2 + NADH + H+ (R01221, EC 1.4.1.27). Catalysed by dihydrolipoyl dehydrogenase: lpdA (wCauA_03975), lpdA (wCauA_04735).
* L-Glutamate => L-Glutamine. ATP + L-Glutamate + Ammonia <=> ADP + Orthophosphate + L-Glutamine (R00253, EC 6.3.1.2). Catalysed by glutamine synthetase: wCauA_02940.

Compounds on the reference map, across all species
Oxygen; CO2; Ammonia; Pyruvate; Acetyl-CoA; L-Glutamate; 2-Oxoglutarate; Hydrogen peroxide; Acetate; Oxaloacetate; Glycine; Succinate; Glyoxylate; Formate; L-Glutamine; L-Serine; Succinyl-CoA; Propanoyl-CoA; Glycerone phosphate; Butanoyl-CoA; (S)-Malate; Citrate; Glycolate; Hydroxypyruvate; 3-Phospho-D-glycerate; Oxalate; D-Glycerate; Glycolaldehyde; Isocitrate; Oxalyl-CoA; Acetoacetyl-CoA; cis-Aconitate; meso-Tartaric acid; 2-Phospho-D-glycerate; (S)-Methylmalonyl-CoA; Formyl-CoA; Crotonoyl-CoA; Pentanoyl-CoA; (R,R)-Tartaric acid; Dihydroxyfumarate; 2-Phosphoglycolate; 4-Hydroxy-2-oxoglutarate; 2-Hydroxy-3-oxopropanoate; D-Ribulose 1,5-bisphosphate; (R)-Methylmalonyl-CoA; Ethylene glycol; Mesaconate; 3-Ethylmalate; 3-Oxalomalate; 3-Propylmalate; Formyl phosphate; 2-Hydroxy-3-oxoadipate; 2-Hydroxy-3-oxosuccinate; trans-2,3-Epoxysuccinate; (R)-3-Hydroxybutanoyl-CoA; L-threo-3-Methylaspartate; L-Malyl-CoA; L-erythro-3-Methylmalyl-CoA; 2-Methylfumaryl-CoA; N-Formylderivatives; (2S)-Ethylmalonyl-CoA; (2S)-Methylsuccinyl-CoA; (2R)-Ethylmalonyl-CoA; D-Ribulose 1-phosphate

Related pathways
* Glycolysis / Gluconeogenesis; Citrate cycle (TCA cycle); Pentose phosphate pathway; Purine metabolism; Alanine, aspartate and glutamate metabolism; Glycine, serine and threonine metabolism; Pyruvate metabolism; Carbon fixation by Calvin cycle; Vitamin B6 metabolism; Nitrogen metabolism
